One subsystem of Model Exported from COBRA Toolbox (CarolinSchulte/bacteroid-metabolism), a genome-scale metabolic model of an organism or community that the file does not name: 11 reactions and 12 genes.

reaction | equation | compartment | EC | gene rule | PMID
ribose-phosphate pyrophosphokinase | ATP + ribose-5-phosphate ⇌ AMP + H+ + PRPP | cytosol_0 | 2.7.6.1 | RL_RS17860 | -
ATP phosphoribosyltransferase | ATP + PRPP → PPi + Phosphoribosyl-ATP | cytosol_0 | 2.4.2.17 | RL_RS04600 and RL_RS04595 | -
phosphoribosyl-ATP pyrophosphatase | H2O + Phosphoribosyl-ATP → PPi + H+ + Phosphoribosyl-AMP | cytosol_0 | 3.6.1.31 | RL_RS00205 | -
phosphoribosyl-AMP cyclohydrolase | H2O + Phosphoribosyl-AMP ⇌ phosphoribosylformiminoaicar-phosphate | cytosol_0 | 3.5.4.19 | RL_RS13050 | -
phosphoribosylformimino-5-aminoimidazole carboxamide ribotide isomerase | phosphoribosylformiminoaicar-phosphate ⇌ phosphoribulosylformimino-AICAR-phosphate | cytosol_0 | 5.3.1.16 | RL_RS00215 | -
imidazole glycerol phosphate | L-Glutamine + phosphoribulosylformimino-AICAR-phosphate → L-Glutamate + H+ + D-erythro-imidazol-glycerol-phosphate + AICAR | cytosol_0 | 4.1.3.- | RL_RS00230 and RL_RS00210 | -
histidinol-phosphate aminotransferase | 2-Oxoglutarate + L-histidinol-phosphate ⇌ L-Glutamate + imidazole acetol-phosphate | cytosol_0 | 2.6.1.9 | RL_RS22370 | -
imidazoleglycerol-phosphate dehydratase | D-erythro-imidazol-glycerol-phosphate → H2O + imidazole acetol-phosphate | cytosol_0 | 4.2.1.19 | RL_RS00240 | -
L-Histidinol-phosphate phosphohydrolase | H2O + L-histidinol-phosphate → Phosphate + L-Histidinol | cytosol_0 | 3.1.3.15 | RL_RS21110 | -
histidinol dehydrogenase | NAD + L-Histidinol ⇌ NADH + H+ + L-Histidinal | cytosol_0 | 1.1.1.23 | RL_RS03225 | -
histidinal dehydrogenase | H2O + NAD + L-Histidinal → NADH + 2 H+ + L-Histidine | cytosol_0 | 1.1.1.23 | RL_RS03225 | -

Genes: RL_RS17860, RL_RS04600, RL_RS04595, RL_RS00205, RL_RS13050, RL_RS00215, RL_RS00230, RL_RS00210, RL_RS00240, RL_RS22370, RL_RS21110, RL_RS03225

Subsystem: Histidine metabolism